One subsystem of Path2Models BMID000000141924, a genome-scale metabolic model of Salmonella paratyphi C (strain RKS4594): 9 reactions and 11 genes.
The model assigns no subsystems; reactions are grouped by the KEGG pathway of their KEGG reaction, so a group may be only a fragment of its pathway. Arrows are two-way because the pipeline did not curate directions.

- H2O + crotonoyl-CoA(4-) ⇌ (S)-3-hydroxybutanoyl-CoA(4-) in the intracellular. (S)-3-Hydroxybutanoyl-CoA hydro-lyase (EC 4.2.1.-, 4.2.1.116, 4.2.1.17, 4.2.1.55), encoded by SPC_1317 or SPC_4090. KEGG R03026.
- H(+) + acetoacetyl-CoA(4-) + NADPH ⇌ (S)-3-hydroxybutanoyl-CoA(4-) + NADP(+) in the intracellular. (S)-3-Hydroxybutanoyl-CoA:NADP+ oxidoreductase (EC 1.1.1.157, 1.1.1.35), encoded by SPC_1317 or SPC_4090. KEGG R01976.
- H(+) + maleylacetate + NADPH ⇌ NADP(+) + 3-oxoadipate in the intracellular. 3-oxoadipate:NADP+ oxidoreductase (EC 1.3.1.32), encoded by MetaCyc_GH9O_4562_MONOMER. KEGG R02989.
- CoA + acetoacetyl-CoA(4-) ⇌ 2 acetyl-CoA(4-) in the intracellular. Acetyl-CoA:acetyl-CoA C-acetyltransferase (EC 2.3.1.16, 2.3.1.9), encoded by SPC_3078. KEGG R00238.
- CoA + 3-oxoadipyl-CoA(5-) ⇌ acetyl-CoA(4-) + succinyl-CoA(5-) in the intracellular. Succinyl-CoA:acetyl-CoA C-acyltransferase (EC 2.3.1.-, 2.3.1.16, 2.3.1.174), encoded by SPC_1316 or SPC_4089. KEGG R00829.
- H(+) + NADH(2-) + acetyl-CoA(4-) ⇌ CoA + acetaldehyde + NAD(+) in the intracellular. acetaldehyde:NAD+ oxidoreductase (CoA-acetylating) (EC 1.2.1.10), encoded by SPC_1196 or SPC_1980 or MetaCyc_GH9O_1491_MONOMER. KEGG R00228.
- 2-Hydroxymuconate semialdehyde + H2O + NAD(+) ⇌ H(+) + NADH(2-) + (3E)-2-oxohex-3-enedioate in the intracellular. 2-Hydroxymuconate semialdehyde:NAD+ 6-oxidoreductase (EC 1.2.1.-, 1.2.1.32, 1.2.1.85), encoded by MetaCyc_GH9O_2448_MONOMER. KEGG R02762.
- H(+) + (3E)-2-oxohex-3-enedioate ⇌ CO(2) + 2-Hydroxy-2,4-pentadienoate in the intracellular. 4-Oxalocrotonate carboxy-lyase (EC 4.1.1.77), encoded by MetaCyc_GH9O_2444_MONOMER. KEGG R02602.
- diphosphate(3-) + AMP + benzoyl-CoA ⇌ CoA + benzoate + ATP in the intracellular. benzoate:CoA ligase (AMP-forming) (EC 6.2.1.25), no gene assigned. KEGG R01422.

Subsystem: Benzoate degradation